glycolysis III (from glucose) in an organism or community that the file does not name
Subsystem of bin_055 (David-Lee86/min-com-choc), a genome-scale metabolic model of an organism or community that the file does not name. It holds 11 reactions and 8 genes.

1. 2-Phospho-D-glycerate hydro-lyase
   2-phospho-D-glycerate <-> phosphoenolpyruvate + H2O  (cytosol)
   Genes: bin_055_contig24_230318_231643_+

2. ATP:pyruvate O2-phosphotransferase
   H+ + phosphoenolpyruvate + ADP -> pyruvate + ATP  (cytosol)

3. beta-D-Glucose 6-phosphate ketol-isomerase
   α-D-glucose 6-phosphate <-> β-D-fructofuranose 6-phosphate  (cytosol)
   Genes: bin_055_contig4_165402_167066_+

4. 6-phosphofructokinase
   ATP + β-D-fructofuranose 6-phosphate -> H+ + ADP + β-D-fructofuranose 1,6-bisphosphate  (cytosol)

5. 1,6-Diphosphofructose aldolase
   β-D-fructofuranose 1,6-bisphosphate <-> glycerone phosphate + D-glyceraldehyde 3-phosphate  (cytosol)

6. D-Glyceraldehyde-3-phosphate ketol-isomerase
   D-glyceraldehyde 3-phosphate <-> glycerone phosphate  (cytosol)
   Genes: bin_055_contig24_229407_230060_+

7. D-Glyceraldehyde-3-phosphate:NAD+ oxidoreductase(phosphorylating)
   D-glyceraldehyde 3-phosphate + phosphate + NAD+ <-> H+ + 3-phospho-D-glyceroyl phosphate + NADH  (cytosol)
   Genes: bin_055_contig24_140895_141905_+

8. ATP:3-phospho-D-glycerate 1-phosphotransferase
   3-phospho-D-glycerate + ATP <-> 3-phospho-D-glyceroyl phosphate + ADP  (cytosol)
   Genes: bin_055_contig24_36665_37882_+

9. 2-Phospho-D-glycerate 2,3-phosphomutase
   2-phospho-D-glycerate <-> 3-phospho-D-glycerate  (cytosol)
   Genes: (bin_055_contig24_44031_44744_+) or (bin_055_contig29_169492_170235_-)

10. phosphoglycerate mutase
   2-phospho-D-glycerate <-> 3-phospho-D-glycerate  (cytosol)
   Genes: (bin_055_contig24_44031_44744_+) or (bin_055_contig29_169492_170235_-)

11. ATP:D-glucose 6-phosphotransferase
   D-glucopyranose + ATP -> D-glucopyranose 6-phosphate + ADP + H+  (cytosol)
   Genes: bin_055_contig31_19011_20630_+